One subsystem of GCA_001025215.1 (dienerlab/2026_strain_course), a genome-scale metabolic model of an organism or community that the file does not name: 9 reactions and 6 genes.

- ATP + CoA + Acetate => PPi + H+ + AMP + Acetyl-CoA in the cytosol. Acetate:CoA ligase (AMP-forming) (EC 6.2.1.1), no gene assigned.
- ATP + Acetate <=> ADP + Acetylphosphate in the cytosol. ATP:acetate phosphotransferase (EC 2.7.2.1), encoded by AP012330_1_569 or AP012330_1_776.
- ATP + Acetate => PPi + Acetyl adenylate in the cytosol. ATP:acetate adenylyltransferase (EC 6.2.1.1), no gene assigned.
- CoA + Acetyl adenylate => H+ + AMP + Acetyl-CoA in the cytosol. acetyl adenylate:CoA acetyltransferase (EC 6.2.1.1), no gene assigned.
- ATP + Formate + Tetrahydrofolate => Phosphate + ADP + 10-Formyltetrahydrofolate in the cytosol. Formate:tetrahydrofolate ligase (ADP-forming) (EC 6.3.4.3), encoded by AP012330_1_171.
- H2O + 5-10-Methenyltetrahydrofolate <=> H+ + 10-Formyltetrahydrofolate in the cytosol. 5,10-Methenyltetrahydrofolate 5-hydrolase(decyclizing) (EC 3.5.4.9), encoded by AP012330_1_745.
- NAD + Glycine + Tetrahydrofolate => CO2 + NADH + NH3 + 5-10-Methylenetetrahydrofolate in the cytosol. glycine synthase (EC 1.8.1.4), encoded by AP012330_1_1051 or AP012330_1_1459.
- NADP + 5-10-Methylenetetrahydrofolate <=> NADPH + 5-10-Methenyltetrahydrofolate in the cytosol. 5,10-methylenetetrahydrofolate:NADP+ oxidoreductase (EC 1.5.1.5), encoded by AP012330_1_745.
- ATP + Propionate <=> ADP + Propionyl phosphate in the cytosol. ATP:propanoate phosphotransferase (EC 2.7.2.15, 2.7.2.1), encoded by AP012330_1_569 or AP012330_1_776.

Genes: AP012330_1_569, AP012330_1_776, AP012330_1_171, AP012330_1_745, AP012330_1_1051, AP012330_1_1459

Subsystem: reductive glycine pathway of autotrophic CO2 fixation